One subsystem of EMBL GEMs Tamlana nanhaiensis FHC16, a genome-scale metabolic model of Tamlana nanhaiensis FHC16: 5 reactions and 6 genes.
The model file names no subsystems; reactions are grouped by the subsystem or pathway that their identifiers have in BiGG, VMH, KEGG or MetaCyc, so a group may be only a fragment of its pathway.

reaction | equation | compartment | EC | gene rule | PMID
Malic enzyme (NADP) | L-Malate + NADP+ -> CO2 + NADPH + Pyruvate | cytosol | 1.1.1.40 | WP_044626491.1 | -
Inorganic diphosphatase | H2O + Diphosphate -> H+ + 2 Phosphate | cytosol | 3.6.1.1 | WP_044626091.1 or WP_044626883.1 or WP_044627379.1 | -
Inorganic triphosphatase | H2O + Inorganic triphosphate -> H+ + Phosphate + Diphosphate | cytosol | 3.6.1.25 | WP_044626091.1 or WP_044627379.1 | -
Phosphoenolpyruvate carboxylase | CO2 + H2O + Phosphoenolpyruvate -> H+ + Oxaloacetate + Phosphate | cytosol | 4.1.1.31 | WP_044625654.1 | -
Phosphoenolpyruvate carboxykinase | ATP + Oxaloacetate -> ADP + CO2 + Phosphoenolpyruvate | cytosol | 4.1.1.49 | WP_044627069.1 | -

Genes: WP_044626491.1, WP_044626091.1, WP_044626883.1, WP_044627379.1, WP_044625654.1, WP_044627069.1

Subsystem: Anaplerotic Reactions